Cardiolipin Biosynthesis CL(a-13:0/a-13:0/i-15:0/i-13:0)[rac] (SMP0588931)

Organism: Rattus norvegicus
Category: Metabolite Pathway / Metabolic
Propagated by homology from SMP0356325

Summary
Cardiolipin (CL) is an important component of the inner mitochondrial membrane where it constitutes about 20% of the total lipid composition. It is essential for the optimal function of numerous enzymes that are involved in mitochondrial energy metabolism (Wikipedia). Cardiolipin biosynthesis occurs mainly in the mitochondria, but there also exists an alternative synthesis route for CDP-diacylglycerol that takes place in the endoplasmic reticulum. This second route may supplement this pathway. All membrane-localized enzymes are coloured dark green in the image. First, dihydroxyacetone phosphate (or glycerone phosphate) from glycolysis is used by the cytosolic enzyme glycerol-3-phosphate dehydrogenase [NAD(+)] to synthesize sn-glycerol 3-phosphate. Second, the mitochondrial outer membrane enzyme glycerol-3-phosphate acyltransferase esterifies an acyl-group to the sn-1 position of sn-glycerol 3-phosphate to form 1-acyl-sn-glycerol 3-phosphate (lysophosphatidic acid or LPA). Third, the enzyme 1-acyl-sn-glycerol-3-phosphate acyltransferase converts LPA into phosphatidic acid (PA or 1,2-diacyl-sn-glycerol 3-phosphate) by esterifying an acyl-group to the sn-2 position of the glycerol backbone. PA is then transferred to the inner mitochondrial membrane to continue cardiolipin synthesis. Fourth, magnesium-dependent phosphatidate cytidylyltransferase catalyzes the conversion of PA into CDP-diacylglycerol. Fifth, CDP-diacylglycerol--glycerol-3-phosphate 3-phosphatidyltransferase synthesizes phosphatidylglycerophosphate (PGP). Sixth, phosphatidylglycerophosphatase and protein-tyrosine phosphatase dephosphorylates PGP to form phosphatidylglycerol (PG). Last, cardiolipin synthase catalyzes the synthesis of cardiolipin by transferring a phosphatidyl group from a second CDP-diacylglycerol to PG. It requires a divalent metal cation cofactor.

References
PMID 15057822, PMID 22673903, PMID 15489334, PMID 15632090